PWY66-429 in Stanieria cyanosphaera
Subsystem of Stanieria-Cyanosphaera (paromita98/RECONSTRUCTION-OF-GENOME-SCALE-METABOLIC-MODEL), a genome-scale metabolic model of Stanieria cyanosphaera. It holds 9 reactions and 8 genes.

1. Octanoyl-[acyl-carrier protein]:malonyl-[acyl-carrier-protein] C-acyltransferase (decarboxylating) (rxn05343_c0), EC 2.3.1.179, 2.3.1.41
   H+ + Octanoyl-ACP + Malonyl-acyl-carrierprotein- => CO2 + 3-oxodecanoyl-acp + ACP  (cytosol)
   Genes: NC_019748_1_1023802_1025031 or NC_019748_1_1466437_1467402 or NC_019748_1_245773_247245

2. acetyl-CoA:[acyl-carrier-protein] S-acetyltransferase (rxn05349_c0), EC 2.3.1.38
   Acetyl-CoA + ACP <=> CoA + Acetyl-ACP  (cytosol)
   Genes: NC_019748_1_3010941_3007651 or NC_019748_1_3016715_3013461 or NC_019748_1_3025589_3022509 or NC_019748_1_3030348_3027214 or NC_019748_1_3038574_3035293

3. Acyl-[acyl-carrier-protein]:malonyl-[acyl-carrier-protein] C-acyltransferase (decarboxylating) (rxn05347_c0), EC 2.3.1.179, 2.3.1.41
   H+ + Malonyl-acyl-carrierprotein- + Acetyl-ACP => CO2 + Acetoacetyl-ACP + ACP  (cytosol)
   Genes: NC_019748_1_1023802_1025031 or NC_019748_1_1466437_1467402 or NC_019748_1_245773_247245

4. Malonyl-CoA:[acyl-carrier-protein] S-malonyltransferase (rxn05465_c0), EC 2.3.1.86
   Malonyl-CoA + ACP => CoA + Malonyl-acyl-carrierprotein-  (cytosol)
   Genes: NC_019748_1_245773_247245

5. Tetradecanoyl-[acyl-carrier protein]:malonyl-[acyl-carrier-protein] C-acyltransferase (decarboxylating) (rxn05344_c0), EC 2.3.1.179, 2.3.1.41
   H+ + Myristoyl-ACP + Malonyl-acyl-carrierprotein- => CO2 + 3-oxohexadecanoyl-acp + ACP  (cytosol)
   Genes: NC_019748_1_1023802_1025031 or NC_019748_1_1466437_1467402 or NC_019748_1_245773_247245

6. dodecanoyl-[acyl-carrier-protein]:malonyl-[acyl-carrier-protein] C-acyltransferase (decarboxylating) (rxn05345_c0), EC 2.3.1.179, 2.3.1.41
   H+ + Dodecanoyl-ACP + Malonyl-acyl-carrierprotein- => CO2 + 3-oxotetradecanoyl-acp + ACP  (cytosol)
   Genes: NC_019748_1_1023802_1025031 or NC_019748_1_1466437_1467402 or NC_019748_1_245773_247245

7. butyryl-[acyl-carrier protein]:malonyl-[acyl-carrier-protein] C-acyltransferase (decarboxylating) (rxn05346_c0), EC 2.3.1.179, 2.3.1.41
   H+ + Butyryl-ACP + Malonyl-acyl-carrierprotein- => CO2 + 3-Oxohexanoyl-[acp] + ACP  (cytosol)
   Genes: NC_019748_1_1023802_1025031 or NC_019748_1_1466437_1467402 or NC_019748_1_245773_247245

8. Decanoyl-[acyl-carrier protein]:malonyl-[acyl-carrier-protein] C-acyltransferase (decarboxylating) (rxn05348_c0), EC 2.3.1.179, 2.3.1.41
   H+ + Decanoyl-ACP + Malonyl-acyl-carrierprotein- => CO2 + 3-oxododecanoyl-acp + ACP  (cytosol)
   Genes: NC_019748_1_1023802_1025031 or NC_019748_1_1466437_1467402 or NC_019748_1_245773_247245

9. hexanoyl-[acyl-carrier protein]:malonyl-[acyl-carrier-protein] C-acyltransferase (decarboxylating) (rxn05350_c0), EC 2.3.1.179, 2.3.1.41
   H+ + Hexanoyl-ACP + Malonyl-acyl-carrierprotein- => CO2 + 3-oxooctanoyl-acp + ACP  (cytosol)
   Genes: NC_019748_1_1023802_1025031 or NC_019748_1_1466437_1467402 or NC_019748_1_245773_247245